Peptide metabolism in Escherichia coli SCI 07
Subsystem of AGORA2 Escherichia coli SCI 07, a genome-scale metabolic model of Escherichia coli SCI 07, version 2.01. It holds 18 reactions and 8 genes.

1. Hydrolysis of L-alanyl-L-aspartate (ALAASP1c), EC 3.4.11.23
   L-alanyl-L-aspartate + H2O ⇌ L-alanine + L-aspartate  (cytosol)
   Genes: OQA_RS22165 or OQA_RS02240 or OQA_RS11870 or OQA_RS18825 or OQA_RS21750 or OQA_RS01130 or OQA_RS11025 or (OQA_RS01130 or OQA_RS02015)

2. Hydrolysis of L-alanyl-L-glutamine (ALAGLN1c), EC 3.4.11.23
   L-alanyl-L-glutamine + H2O ⇌ L-alanine + L-glutamine  (cytosol)
   Genes: OQA_RS22165 or OQA_RS02240 or OQA_RS11870 or OQA_RS18825 or OQA_RS21750 or OQA_RS01130 or OQA_RS11025 or (OQA_RS02015 or OQA_RS01130)

3. Hydrolysis of L-alanyl-L-glutamate (ALAGLU1c), EC 3.4.11.23
   L-alanyl-L-glutamate + H2O ⇌ L-alanine + L-glutamate  (cytosol)
   Genes: OQA_RS22165 or OQA_RS02240 or OQA_RS11870 or OQA_RS18825 or OQA_RS21750 or OQA_RS01130 or OQA_RS11025 or (OQA_RS02015 or OQA_RS01130)

4. Hydrolysis of L-alanylglycine (ALAGLY1c), EC 3.4.11.23
   L-alanylglycine + H2O ⇌ L-alanine + Glycine  (cytosol)
   Genes: OQA_RS22165 or OQA_RS02240 or OQA_RS11870 or OQA_RS18825 or OQA_RS21750 or OQA_RS01130 or OQA_RS11025 or (OQA_RS01130 or OQA_RS02015)

5. Hydrolysis of L-alanyl-L-histidine (ALAHIS1c), EC 3.4.11.23
   L-alanyl-L-histidine + H2O ⇌ L-alanine + L-histidine  (cytosol)
   Genes: OQA_RS22165 or OQA_RS02240 or OQA_RS11870 or OQA_RS18825 or OQA_RS21750 or OQA_RS01130 or OQA_RS11025 or (OQA_RS01130 or OQA_RS02015)

6. Hydrolysis of L-alanyl-L-leucine (ALALEU1c), EC 3.4.11.23
   L-alanyl-L-leucine + H2O ⇌ L-alanine + L-leucine  (cytosol)
   Genes: OQA_RS22165 or OQA_RS02240 or OQA_RS11870 or OQA_RS18825 or OQA_RS21750 or OQA_RS01130 or OQA_RS11025 or (OQA_RS02015 or OQA_RS01130)

7. Hydrolysis of L-alanyl-L-threonine (ALATHR1c), EC 3.4.11.23
   L-alanyl-L-threonine + H2O ⇌ L-alanine + L-threonine  (cytosol)
   Genes: OQA_RS22165 or OQA_RS02240 or OQA_RS11870 or OQA_RS18825 or OQA_RS21750 or OQA_RS01130 or OQA_RS11025 or (OQA_RS01130 or OQA_RS02015)

8. Hydrolysis of L-methionyl-L-alanine (METALA1c), EC 3.4.11.23
   H2O + L-methionyl-L-alanine ⇌ L-alanine + L-methionine  (cytosol)
   Genes: OQA_RS22165 or OQA_RS02240 or OQA_RS11870 or OQA_RS18825 or OQA_RS21750 or OQA_RS01130 or OQA_RS11025 or (OQA_RS02015 or OQA_RS01130)

9. Hydrolysis of Glycyl-L-methionine (GLYMET1c), EC 3.4.11.23
   Glycyl-L-methionine + H2O ⇌ Glycine + L-methionine  (cytosol)
   Genes: OQA_RS22165 or OQA_RS02240 or OQA_RS11870 or OQA_RS18825 or OQA_RS21750 or OQA_RS01130 or OQA_RS11025 or (OQA_RS02015 or OQA_RS01130)

10. Hydrolysis of Glycyl-L-asparagine (GLYASN1c), EC 3.4.11.23
   Glycyl-L-asparagine + H2O ⇌ L-asparagine + Glycine  (cytosol)
   Genes: OQA_RS22165 or OQA_RS02240 or OQA_RS11870 or OQA_RS18825 or OQA_RS21750 or OQA_RS01130 or OQA_RS11025 or (OQA_RS02015 or OQA_RS01130)

11. Hydrolysis of Glycyl-L-aspartate (GLYASP1c), EC 3.4.11.23
   Glycyl-L-aspartate + H2O ⇌ L-aspartate + Glycine  (cytosol)
   Genes: OQA_RS22165 or OQA_RS02240 or OQA_RS11870 or OQA_RS18825 or OQA_RS21750 or OQA_RS01130 or OQA_RS11025 or (OQA_RS01130 or OQA_RS02015)

12. Hydrolysis of Glycyl-L-glutamine (GLYGLN1c), EC 3.4.11.23
   Glycyl-L-glutamine + H2O ⇌ L-glutamine + Glycine  (cytosol)
   Genes: OQA_RS22165 or OQA_RS02240 or OQA_RS11870 or OQA_RS18825 or OQA_RS21750 or OQA_RS01130 or OQA_RS11025 or (OQA_RS02015 or OQA_RS01130)

13. Hydrolysis of Glycyl-L-glutamate (GLYGLU1c), EC 3.4.11.23
   Glycyl-L-glutamate + H2O ⇌ L-glutamate + Glycine  (cytosol)
   Genes: OQA_RS22165 or OQA_RS02240 or OQA_RS11870 or OQA_RS18825 or OQA_RS21750 or OQA_RS01130 or OQA_RS11025 or (OQA_RS01130 or OQA_RS02015)

14. Hydrolysis of Glycylleucine (GLYLEUHYDROc), EC 3.4.11.2
   Glycylleucine + H2O ⇌ Glycine + L-leucine  (cytosol)
   Genes: OQA_RS22165 or OQA_RS02240 or OQA_RS11870 or OQA_RS18825 or OQA_RS21750 or OQA_RS01130 or OQA_RS11025 or (OQA_RS02015 or OQA_RS01130)

15. Hydrolysis of Glycylphenylalanine (GLYPHEHYc), EC 3.4.11.2
   Glycylphenylalanine + H2O ⇌ Glycine + L-phenylalanine  (cytosol)
   Genes: OQA_RS22165 or OQA_RS02240 or OQA_RS11870 or OQA_RS18825 or OQA_RS21750 or OQA_RS01130 or OQA_RS11025 or (OQA_RS01130 or OQA_RS02015)

16. Hydrolysis of Prolylglycine (GLYPROPRO1c), EC 3.4.13.18
   Glycylproline + H2O ⇌ Glycine + L-proline  (cytosol)
   Genes: OQA_RS22165 or OQA_RS02240 or OQA_RS11870 or OQA_RS18825 or OQA_RS21750 or OQA_RS01130 or OQA_RS11025 or (OQA_RS01130 or OQA_RS02015)

17. Hydrolysis of Glycyl-L-tyrosine (GLYTYR1c), EC 3.4.11.23
   Glycyl-L-tyrosine + H2O ⇌ Glycine + L-tyrosine  (cytosol)
   Genes: OQA_RS22165 or OQA_RS02240 or OQA_RS11870 or OQA_RS18825 or OQA_RS21750 or OQA_RS01130 or OQA_RS11025 or (OQA_RS01130 or OQA_RS02015)

18. Gly-Cys aminopeptidase (AMPTASEGC)
   Gly-Cys + H2O → L-cysteine + Glycine  (cytosol)
   Genes: OQA_RS22165 or OQA_RS02240 or OQA_RS11870 or OQA_RS18825 or OQA_RS21750 or OQA_RS01130 or OQA_RS11025 or (OQA_RS02015 or OQA_RS01130)

Genes: OQA_RS22165, OQA_RS02240, OQA_RS11870, OQA_RS18825, OQA_RS21750, OQA_RS01130, OQA_RS11025, OQA_RS02015